Cardiolipin Biosynthesis CL(a-13:0/19:0/22:0/i-24:0) (SMP0327887)

Organism: Mus musculus
Category: Metabolite Pathway / Metabolic

Summary
Cardiolipin (CL) is an important component of the inner mitochondrial membrane where it constitutes about 20% of the total lipid composition. It is essential for the optimal function of numerous enzymes that are involved in mitochondrial energy metabolism (Wikipedia). Cardiolipin biosynthesis occurs mainly in the mitochondria, but there also exists an alternative synthesis route for CDP-diacylglycerol that takes place in the endoplasmic reticulum. This second route may supplement this pathway. All membrane-localized enzymes are coloured dark green in the image. First, dihydroxyacetone phosphate (or glycerone phosphate) from glycolysis is used by the cytosolic enzyme glycerol-3-phosphate dehydrogenase [NAD(+)] to synthesize sn-glycerol 3-phosphate. Second, the mitochondrial outer membrane enzyme glycerol-3-phosphate acyltransferase esterifies an acyl-group to the sn-1 position of sn-glycerol 3-phosphate to form 1-acyl-sn-glycerol 3-phosphate (lysophosphatidic acid or LPA). Third, the enzyme 1-acyl-sn-glycerol-3-phosphate acyltransferase converts LPA into phosphatidic acid (PA or 1,2-diacyl-sn-glycerol 3-phosphate) by esterifying an acyl-group to the sn-2 position of the glycerol backbone. PA is then transferred to the inner mitochondrial membrane to continue cardiolipin synthesis. Fourth, magnesium-dependent phosphatidate cytidylyltransferase catalyzes the conversion of PA into CDP-diacylglycerol. Fifth, CDP-diacylglycerol--glycerol-3-phosphate 3-phosphatidyltransferase synthesizes phosphatidylglycerophosphate (PGP). Sixth, phosphatidylglycerophosphatase and protein-tyrosine phosphatase dephosphorylates PGP to form phosphatidylglycerol (PG). Last, cardiolipin synthase catalyzes the synthesis of cardiolipin by transferring a phosphatidyl group from a second CDP-diacylglycerol to PG. It requires a divalent metal cation cofactor.

References
PMID 3027100, PMID 3755721, PMID 3015943, PMID 1721057, PMID 16682971, PMID 16141072